AGORA2 Klebsiella pneumoniae subsp pneumoniae WGLW1: Citric acid cycle
Organism: Klebsiella pneumoniae subsp pneumoniae WGLW1
25 reactions and 42 genes.
Reactions are grouped by the subsystem they have in other AGORA2 strains.

1. aconitase (half-reaction A, Citrate hydro-lyase) (ACONTa), EC 4.2.1.3
   Citrate ⇌ cis-Aconitate + Water  (cytoplasm)
   Genes: HMPREF1305_RS04675 or (unknown gene and HMPREF1305_RS10930)

2. aconitase (half-reaction B, Isocitrate hydro-lyase) (ACONTb), EC 4.2.1.3
   cis-Aconitate + Water ⇌ Isocitrate  (cytoplasm)
   Genes: HMPREF1305_RS04675 or (unknown gene and HMPREF1305_RS10930)

3. isocitrate dehydrogenase NAD irreversible (ICDHxi)
   Isocitrate + Nicotinamide adenine dinucleotide → 2-Oxoglutarate + Carbon dioxide + Nicotinamide adenine dinucleotide - reduced  (cytoplasm)

4. isocitrate dehydrogenase (NADP) (ICDHyr), EC 1.1.1.42
   Isocitrate + Nicotinamide adenine dinucleotide phosphate ⇌ 2-Oxoglutarate + Carbon dioxide + Nicotinamide adenine dinucleotide phosphate - reduced  (cytoplasm)

5. 2-oxoglutarate dehydrogenase (r0163c), EC 1.2.4.2
   2-Oxoglutarate + proton + Thiamine diphosphate → 3-Carboxy-1-hydroxypropyl-ThPP + Carbon dioxide  (cytoplasm)
   Genes: HMPREF1305_RS08370

6. 3-Carboxy-1-hydroxypropyl-ThPP:lipoamide (3CARLPDH), EC 1.2.4.2
   3-Carboxy-1-hydroxypropyl-ThPP + lipoamide ⇌ S-Succinyldihydrolipoamide + Thiamine diphosphate  (cytoplasm)
   Genes: HMPREF1305_RS08370

7. Isocitrate lyase (ICL), EC 4.1.3.1
   Isocitrate → glyoxylate + Succinate  (cytoplasm)
   Genes: HMPREF1305_RS01900 or WP_004192658.1

8. succinate dehydrogenase (SUCD1), EC 1.3.5.2
   Flavin adenine dinucleotide oxidized + Succinate ⇌ Flavin adenine dinucleotide reduced + Fumarate  (cytoplasm)
   Genes: HMPREF1305_RS08350 or HMPREF1305_RS08355 or ((HMPREF1305_RS02670 or WP_004176852.1 or HMPREF1305_RS08360) and (HMPREF1305_RS08365 or HMPREF1305_RS02665) and unknown gene) or HMPREF1305_RS02655 or WP_002885526.1 or HMPREF1305_RS11905 or WP_004177727.1 or HMPREF1305_RS02660 or WP_004177731.1

9. fumarate reductase (FRD2), EC 1.3.99.1
   Fumarate + Menaquinol 8 → Menaquinone 8 + Succinate  (cytoplasm)
   Genes: HMPREF1305_RS02670 or HMPREF1305_RS08360 or WP_004176852.1 or ((HMPREF1305_RS02660 or WP_004177731.1) and HMPREF1305_RS08355 and (WP_002885526.1 or HMPREF1305_RS02655) and unknown gene and (HMPREF1305_RS11905 or WP_004177727.1) and HMPREF1305_RS08350) or ((HMPREF1305_RS08365 or HMPREF1305_RS02665) and (HMPREF1305_RS02670 or WP_004176852.1 or HMPREF1305_RS08360))

10. Malate dehydrogenase (menaquinone 8 as acceptor) (MDH3), EC 1.1.5.4
   L-malate + Menaquinone 8 → Menaquinol 8 + Oxaloacetate  (cytoplasm)
   Genes: WP_002912994.1 or WP_020324604.1 or HMPREF1305_RS17805 or HMPREF1305_RS11935

11. Malate Dehydrogenase (MDH), EC 1.1.1.299, 1.1.1.37
   L-malate + Nicotinamide adenine dinucleotide ⇌ proton + Nicotinamide adenine dinucleotide - reduced + Oxaloacetate  (cytoplasm)
   Genes: WP_002918570.1 or HMPREF1305_RS23070 or HMPREF1305_RS14620 or HMPREF1305_RS23070 or WP_002918570.1 or HMPREF1305_RS14620

12. ITP oxaloacetate carboxy lyase adding ITP phosphoenolpyruvate forming, irreversible (OAACLi)
   ITP(3-) + Oxaloacetate → Carbon dioxide + IDP(3-) + Phosphoenolpyruvate  (cytoplasm)
   Genes: HMPREF1305_RS24740

13. Oxaloacetate synthase, reversible (OAASr), EC 2.3.3.1, 2.3.3.3, 4.1.3.7
   Citrate + Coenzyme A + proton ⇌ Acetyl-CoA + Water + Oxaloacetate  (cytoplasm)
   Genes: HMPREF1305_RS08345 or HMPREF1305_RS19660 or HMPREF1305_RS04455 or WP_004174708.1 or WP_004177416.1

14. phosphoenolpyruvate carboxykinase (PPCK), EC 4.1.1.49
   ATP + Oxaloacetate → ADP + Carbon dioxide + Phosphoenolpyruvate  (cytoplasm)
   Genes: HMPREF1305_RS23695

15. succinate dehydrogenase (irreversible) (SUCDi), EC 1.3.5.2
   Ubiquinone-8 + Succinate → Fumarate + Ubiquinol-8  (cytoplasm)
   Genes: HMPREF1305_RS02670 or HMPREF1305_RS08360 or WP_004176852.1 or ((WP_002885526.1 or HMPREF1305_RS02655) and unknown gene and (HMPREF1305_RS02660 or WP_004177731.1) and HMPREF1305_RS08355 and HMPREF1305_RS08350 and (HMPREF1305_RS11905 or WP_004177727.1)) or ((HMPREF1305_RS02665 or HMPREF1305_RS08365) and (WP_004176852.1 or HMPREF1305_RS08360 or HMPREF1305_RS02670))

16. fumarate reductase (FRD3), EC 1.3.99.1
   2-Demethylmenaquinol 8 + Fumarate → 2-Demethylmenaquinone 8 + Succinate  (cytoplasm)
   Genes: HMPREF1305_RS02670 or HMPREF1305_RS08360 or WP_004176852.1 or ((HMPREF1305_RS02655 or WP_002885526.1) and unknown gene and (HMPREF1305_RS02660 or WP_004177731.1) and HMPREF1305_RS08355 and HMPREF1305_RS08350 and (HMPREF1305_RS11905 or WP_004177727.1)) or ((HMPREF1305_RS02670 or HMPREF1305_RS08360 or WP_004176852.1) and (HMPREF1305_RS02665 or HMPREF1305_RS08365))

17. succinyl-CoA synthetase (ADP-forming) (SUCOAS), EC 6.2.1.5
   ATP + Coenzyme A + Succinate ⇌ ADP + hydrogenphosphate + Succinyl-CoA  (cytoplasm)
   Genes: HMPREF1305_RS08385 and HMPREF1305_RS08380

18. succinyl-CoA:enzyme N6-(dihydrolipoyl)lysine S-succinyltransferase, irreversible (r0556ci)
   dihydrolipoamide + Succinyl-CoA → S-Succinyldihydrolipoamide + Coenzyme A  (cytoplasm)
   Genes: HMPREF1305_RS08375

19. fumarate reductase (FRD7), EC 1.3.99.1
   Fumarate + Ubiquinol-8 → Ubiquinone-8 + Succinate  (cytoplasm)

20. Fumarase (FUM), EC 4.2.1.2
   Fumarate + Water ⇌ L-malate  (cytoplasm)
   Genes: HMPREF1305_RS11745 or HMPREF1305_RS11895 or HMPREF1305_RS11750 or WP_002903313.1 or WP_004176308.1

21. (S)-Malate:FAD oxidoreductase, irreversible (MALFADOi)
   Flavin adenine dinucleotide oxidized + L-malate → Flavin adenine dinucleotide reduced + Oxaloacetate  (cytoplasm)
   Genes: WP_002912994.1 or WP_020324604.1 or HMPREF1305_RS17805 or HMPREF1305_RS11935

22. Malate dehydrogenase (ubiquinone 8 as acceptor) (MDH2), EC 1.1.5.4
   L-malate + Ubiquinone-8 → Oxaloacetate + Ubiquinol-8  (cytoplasm)
   Genes: HMPREF1305_RS17805 or HMPREF1305_RS11935 or WP_002912994.1 or WP_020324604.1

23. malic enzyme (NAD) (ME1), EC 1.1.1.38
   L-malate + Nicotinamide adenine dinucleotide → Carbon dioxide + Nicotinamide adenine dinucleotide - reduced + Pyruvate  (cytoplasm)
   Genes: HMPREF1305_RS13400 or WP_002906125.1

24. Citrate Lyase (CITL), EC 4.1.3.6
   Citrate → Acetate + Oxaloacetate  (cytoplasm)

25. succinate dehyrdogenase (SUCD4), EC 1.3.99.1
   Flavin adenine dinucleotide reduced + Ubiquinone-8 ⇌ Flavin adenine dinucleotide oxidized + Ubiquinol-8  (cytoplasm)
   Genes: ((WP_004176852.1 or HMPREF1305_RS08360 or HMPREF1305_RS02670) and (HMPREF1305_RS08365 or HMPREF1305_RS02665)) or HMPREF1305_RS08350 or HMPREF1305_RS08355

Genes: HMPREF1305_RS08370, HMPREF1305_RS04675, HMPREF1305_RS10930, HMPREF1305_RS02670, HMPREF1305_RS08360, WP_004176852.1, HMPREF1305_RS02660, WP_004177731.1, HMPREF1305_RS08355, WP_002885526.1, HMPREF1305_RS02655, HMPREF1305_RS11905, WP_004177727.1, HMPREF1305_RS08350, HMPREF1305_RS08365, HMPREF1305_RS02665, HMPREF1305_RS11745, HMPREF1305_RS11895, HMPREF1305_RS11750, WP_002903313.1, WP_004176308.1, HMPREF1305_RS01900, WP_004192658.1, WP_002912994.1, WP_020324604.1, HMPREF1305_RS17805, HMPREF1305_RS11935, WP_002918570.1, HMPREF1305_RS23070, HMPREF1305_RS14620, HMPREF1305_RS13400, WP_002906125.1, HMPREF1305_RS24740, HMPREF1305_RS08345, HMPREF1305_RS19660, HMPREF1305_RS04455, WP_004174708.1, WP_004177416.1, HMPREF1305_RS23695, HMPREF1305_RS08385, HMPREF1305_RS08380, HMPREF1305_RS08375